A KEGG organism pathway
Organism: Sebaldella termitidis (Prokaryotes > Bacteria > Fusobacteriota > Sebaldella)
Genes are placed on KEGG's reference pathway by orthology. The organism may not use every step.

Reaction sequence 1
Step 1: Pyruvate => (S)-2-Acetolactate. (S)-2-Acetolactate + CO2 <=> 2 Pyruvate (R00226, EC 2.2.1.6). Catalysed by acetolactate synthase I/II/III large subunit: Sterm_0105, Sterm_0498; acetolactate synthase I/III small subunit: Sterm_0104, Sterm_0106, Sterm_0499.
Step 2: (S)-2-Acetolactate <=> 3-Hydroxy-3-methyl-2-oxobutanoic acid (R05071, EC 1.1.1.86). Catalysed by ketol-acid reductoisomerase: Sterm_0116.
Step 3: 3-Hydroxy-3-methyl-2-oxobutanoic acid => (R)-2,3-Dihydroxy-3-methylbutanoate. (R)-2,3-Dihydroxy-3-methylbutanoate + NADP+ <=> 3-Hydroxy-3-methyl-2-oxobutanoic acid + NADPH + H+ (R04440, EC 1.1.1.86). Catalysed by ketol-acid reductoisomerase: Sterm_0116.
Alternative to steps 2-3: (S)-2-Acetolactate => (R)-2,3-Dihydroxy-3-methylbutanoate. (R)-2,3-Dihydroxy-3-methylbutanoate + NADP+ <=> (S)-2-Acetolactate + NADPH + H+ (R04439, EC 1.1.1.86). Catalysed by ketol-acid reductoisomerase: Sterm_0116.
Step 4: (R)-2,3-Dihydroxy-3-methylbutanoate => 3-Methyl-2-oxobutanoic acid. (R)-2,3-Dihydroxy-3-methylbutanoate <=> 3-Methyl-2-oxobutanoic acid + H2O (R04441, EC 4.2.1.9). Catalysed by dihydroxy-acid dehydratase: Sterm_0102.
Step 5: 3-Methyl-2-oxobutanoic acid <=> L-Valine. L-Valine + 2-Oxoglutarate <=> 3-Methyl-2-oxobutanoic acid + L-Glutamate (R01214, EC 2.6.1.42). Catalysed by branched-chain amino acid aminotransferase: Sterm_0740.
Step 6: New starting compound: 2-Oxobutanoate => (S)-2-Aceto-2-hydroxybutanoate. Pyruvate + 2-Oxobutanoate <=> (S)-2-Aceto-2-hydroxybutanoate + CO2 (R08648, EC 2.2.1.6). Catalysed by acetolactate synthase I/II/III large subunit: Sterm_0105, Sterm_0498; acetolactate synthase I/III small subunit: Sterm_0104, Sterm_0106, Sterm_0499.
Step 7: (S)-2-Aceto-2-hydroxybutanoate <=> (R)-3-Hydroxy-3-methyl-2-oxopentanoate (R05069, EC 1.1.1.86). Catalysed by ketol-acid reductoisomerase: Sterm_0116.
Step 8: (R)-3-Hydroxy-3-methyl-2-oxopentanoate => (R)-2,3-Dihydroxy-3-methylpentanoate. (R)-2,3-Dihydroxy-3-methylpentanoate + NADP+ <=> (R)-3-Hydroxy-3-methyl-2-oxopentanoate + NADPH + H+ (R05068, EC 1.1.1.86). Catalysed by ketol-acid reductoisomerase: Sterm_0116.
Step 9: (R)-2,3-Dihydroxy-3-methylpentanoate => (S)-3-Methyl-2-oxopentanoic acid. (R)-2,3-Dihydroxy-3-methylpentanoate <=> (S)-3-Methyl-2-oxopentanoic acid + H2O (R05070, EC 4.2.1.9). Catalysed by dihydroxy-acid dehydratase: Sterm_0102.
Step 10: (S)-3-Methyl-2-oxopentanoic acid <=> L-Isoleucine. L-Isoleucine + 2-Oxoglutarate <=> (S)-3-Methyl-2-oxopentanoic acid + L-Glutamate (R02199, EC 2.6.1.42). Catalysed by branched-chain amino acid aminotransferase: Sterm_0740.

Reaction sequence 2
Step 1: L-Glutamate => N-Acetyl-L-glutamate. Acetyl-CoA + L-Glutamate <=> CoA + N-Acetyl-L-glutamate (R00259, EC 2.3.1.1). Catalysed by glutamate N-acetyltransferase / amino-acid N-acetyltransferase: Sterm_1905.
Step 2: N-Acetyl-L-glutamate => N-Acetyl-L-glutamate 5-phosphate. ATP + N-Acetyl-L-glutamate <=> ADP + N-Acetyl-L-glutamate 5-phosphate (R02649, EC 2.7.2.8). Catalysed by acetylglutamate kinase: Sterm_1906.
Step 3: N-Acetyl-L-glutamate 5-phosphate => N-Acetyl-L-glutamate 5-semialdehyde. N-Acetyl-L-glutamate 5-semialdehyde + Orthophosphate + NADP+ <=> N-Acetyl-L-glutamate 5-phosphate + NADPH + H+ (R03443, EC 1.2.1.38). Catalysed by N-acetyl-gamma-glutamyl-phosphate reductase: Sterm_1903.
Step 4: N-Acetyl-L-glutamate 5-semialdehyde => N-Acetylornithine. N-Acetylornithine + 2-Oxoglutarate <=> N-Acetyl-L-glutamate 5-semialdehyde + L-Glutamate (R02283, EC 2.6.1.11). Catalysed by acetylornithine/N-succinyldiaminopimelate aminotransferase: Sterm_1907.
Step 5: N-Acetylornithine => L-Ornithine. N-Acetylornithine + H2O <=> Acetate + L-Ornithine (R00669, EC 3.5.1.16). Catalysed by acetylornithine deacetylase: Sterm_3625. Alternatively: N-Acetylornithine + L-Glutamate <=> L-Ornithine + N-Acetyl-L-glutamate (R02282, EC 2.3.1.35). Catalysed by glutamate N-acetyltransferase / amino-acid N-acetyltransferase: Sterm_1905.

Reaction sequence 3
Step 1: 3-Methyl-2-oxobutanoic acid + Acetyl-CoA => alpha-Isopropylmalate. alpha-Isopropylmalate + CoA <=> Acetyl-CoA + 3-Methyl-2-oxobutanoic acid + H2O (R01213, EC 2.3.3.13). Catalysed by 2-isopropylmalate synthase: Sterm_0107, Sterm_0108.
Step 2: alpha-Isopropylmalate => (2R,3S)-3-Isopropylmalate. alpha-Isopropylmalate <=> 2-Isopropylmaleate + H2O (R03968, EC 4.2.1.33). Catalysed by 3-isopropylmalate/(R)-2-methylmalate dehydratase large subunit: Sterm_0110; 3-isopropylmalate/(R)-2-methylmalate dehydratase small subunit: Sterm_0113. Then: (2R,3S)-3-Isopropylmalate <=> 2-Isopropylmaleate + H2O (R04001, EC 4.2.1.33). Catalysed by 3-isopropylmalate/(R)-2-methylmalate dehydratase large subunit: Sterm_0110; 3-isopropylmalate/(R)-2-methylmalate dehydratase small subunit: Sterm_0113.
Step 3: (2R,3S)-3-Isopropylmalate => 4-Methyl-2-oxopentanoate. (2R,3S)-3-Isopropylmalate + NAD+ <=> (2S)-2-Isopropyl-3-oxosuccinate + NADH + H+ (R04426, EC 1.1.1.85). Catalysed by 3-isopropylmalate dehydrogenase: Sterm_0114. Then: 4-Methyl-2-oxopentanoate + CO2 <=> (2S)-2-Isopropyl-3-oxosuccinate (R01652). Non-enzymatic.

Reaction sequence 4 (genes listed for only part of it)
Step 1: Pyruvate + Thiamin diphosphate => 2-(alpha-Hydroxyethyl)thiamine diphosphate. Pyruvate + Thiamin diphosphate <=> 2-(alpha-Hydroxyethyl)thiamine diphosphate + CO2 (R00014, EC 2.2.1.6). Catalysed by acetolactate synthase I/II/III large subunit: Sterm_0105, Sterm_0498; acetolactate synthase I/III small subunit: Sterm_0104, Sterm_0106, Sterm_0499.
Step 2: 2-(alpha-Hydroxyethyl)thiamine diphosphate + Enzyme N6-(lipoyl)lysine => [Dihydrolipoyllysine-residue acetyltransferase] S-acetyldihydrolipoyllysine + Thiamin diphosphate. Reaction R03270. No gene is listed for this step.
Step 3: [Dihydrolipoyllysine-residue acetyltransferase] S-acetyldihydrolipoyllysine => Acetyl-CoA + Enzyme N6-(dihydrolipoyl)lysine. Acetyl-CoA + Enzyme N6-(dihydrolipoyl)lysine <=> CoA + [Dihydrolipoyllysine-residue acetyltransferase] S-acetyldihydrolipoyllysine (R02569, EC 2.3.1.12). Catalysed by pyruvate dehydrogenase E2 component (dihydrolipoyllysine-residue acetyltransferase): Sterm_0027, Sterm_3770.
Alternative to steps 1-3: Pyruvate => Acetyl-CoA. Pyruvate + CoA + NAD+ <=> Acetyl-CoA + CO2 + NADH + H+ (R00209, EC 1.2.1.104). Catalysed by dihydrolipoyl dehydrogenase: Sterm_0026, Sterm_3769; pyruvate dehydrogenase E2 component (dihydrolipoyllysine-residue acetyltransferase): Sterm_0027, Sterm_3770. Alternatively: 2 Reduced ferredoxin + Acetyl-CoA + CO2 + 2 H+ <=> 2 Oxidized ferredoxin + Pyruvate + CoA (R01196, EC 1.2.7.1, 1.2.7.11). Catalysed by 2-oxoglutarate/2-oxoacid ferredoxin oxidoreductase subunit alpha: Sterm_3639; 2-oxoglutarate/2-oxoacid ferredoxin oxidoreductase subunit beta: Sterm_3638; pyruvate-ferredoxin/flavodoxin oxidoreductase: Sterm_3615. Alternatively: Pyruvate + CoA + Oxidized flavodoxin <=> Acetyl-CoA + CO2 + Reduced flavodoxin (R10866, EC 1.2.8.1). Catalysed by pyruvate-ferredoxin/flavodoxin oxidoreductase: Sterm_3615.
Step 4: Enzyme N6-(dihydrolipoyl)lysine => Enzyme N6-(lipoyl)lysine. Enzyme N6-(dihydrolipoyl)lysine + NAD+ <=> Enzyme N6-(lipoyl)lysine + NADH + H+ (R07618, EC 1.8.1.4). Catalysed by dihydrolipoyl dehydrogenase: Sterm_0026, Sterm_3769.

Reaction sequence 5 (genes listed for only part of it)
Step 1: Oxaloacetate + Acetyl-CoA => Citrate. Citrate + CoA <=> Acetyl-CoA + H2O + Oxaloacetate (R00351, EC 2.3.3.5). Catalysed by 2-methylcitrate synthase: Sterm_2155.
Step 2: Citrate => Isocitrate. Reaction R01325 then R01900 or R01324. No gene is listed for this step.
Step 3: Isocitrate => 2-Oxoglutarate. Isocitrate + NAD+ <=> 2-Oxoglutarate + CO2 + NADH + H+ (R00709, EC 1.1.1.41). Catalysed by isocitrate dehydrogenase (NAD+): Sterm_2154.

Reaction sequence 6 (genes listed for only part of it)
Step 1: Pyruvate => (R)-2-Methylmalate. Reaction R07399. No gene is listed for this step.
Step 2: (R)-2-Methylmalate => 2-Methylmaleate. (R)-2-Methylmalate <=> 2-Methylmaleate + H2O (R03896, EC 4.2.1.35). Catalysed by 3-isopropylmalate/(R)-2-methylmalate dehydratase large subunit: Sterm_0110; 3-isopropylmalate/(R)-2-methylmalate dehydratase small subunit: Sterm_0113.
Step 3: 2-Methylmaleate => D-erythro-3-Methylmalate. 2-Methylmaleate + H2O <=> D-erythro-3-Methylmalate (R03898, EC 4.2.1.35). Catalysed by 3-isopropylmalate/(R)-2-methylmalate dehydratase large subunit: Sterm_0110; 3-isopropylmalate/(R)-2-methylmalate dehydratase small subunit: Sterm_0113.
Step 4: D-erythro-3-Methylmalate => 2-Oxobutanoate. 2-Oxobutanoate + CO2 + NADH + H+ <=> D-erythro-3-Methylmalate + NAD+ (R00994, EC 1.1.1.85). Catalysed by 3-isopropylmalate dehydrogenase: Sterm_0114.

Further reactions
L-Aspartate => 4-Phospho-L-aspartate. ATP + L-Aspartate <=> ADP + 4-Phospho-L-aspartate (R00480, EC 2.7.2.4). Catalysed by aspartate kinase: Sterm_2990, Sterm_3014.
4-Phospho-L-aspartate => L-Aspartate 4-semialdehyde. L-Aspartate 4-semialdehyde + Orthophosphate + NADP+ <=> 4-Phospho-L-aspartate + NADPH + H+ (R02291, EC 1.2.1.11). Catalysed by aspartate-semialdehyde dehydrogenase: Sterm_2986.
Links 2-Oxoglutarate + L-Phenylalanine and L-Glutamate + Phenylpyruvate. L-Phenylalanine + 2-Oxoglutarate <=> Phenylpyruvate + L-Glutamate (R00694, EC 2.6.1.1). Catalysed by aspartate aminotransferase: Sterm_2238.
Links 2-Oxoglutarate + L-Tyrosine and L-Glutamate + 3-(4-Hydroxyphenyl)pyruvate. L-Tyrosine + 2-Oxoglutarate <=> 3-(4-Hydroxyphenyl)pyruvate + L-Glutamate (R00734, EC 2.6.1.1). Catalysed by aspartate aminotransferase: Sterm_2238.
2-Oxoglutarate => Succinyl-CoA. 2 Reduced ferredoxin + Succinyl-CoA + CO2 + 2 H+ <=> 2 Oxidized ferredoxin + 2-Oxoglutarate + CoA (R01197, EC 1.2.7.11, 1.2.7.3). Catalysed by 2-oxoglutarate/2-oxoacid ferredoxin oxidoreductase subunit alpha: Sterm_3639; 2-oxoglutarate/2-oxoacid ferredoxin oxidoreductase subunit beta: Sterm_3638.
2-Oxoglutarate => Succinyl-CoA. 2-Oxoglutarate + CoA + NAD+ <=> Succinyl-CoA + CO2 + NADH + H+ (R08549, EC 1.2.1.105). Catalysed by dihydrolipoyl dehydrogenase: Sterm_0026, Sterm_3769.
2-Oxoadipate => Glutaryl-CoA. 2-Oxoadipate + CoA + NAD+ <=> Glutaryl-CoA + CO2 + NADH + H+ (R01933, EC 1.2.1.-). Catalysed by dihydrolipoyl dehydrogenase: Sterm_0026, Sterm_3769.
2-Oxoadipate <=> L-2-Aminoadipate. L-2-Aminoadipate + 2-Oxoglutarate <=> 2-Oxoadipate + L-Glutamate (R01939, EC 2.6.1.39). Catalysed by 2-aminoadipate transaminase: Sterm_0115.
3-Methyl-2-oxobutanoic acid => 2-Methylpropanoyl-CoA. 3-Methyl-2-oxobutanoic acid + CoA + NAD+ <=> 2-Methylpropanoyl-CoA + CO2 + NADH + H+ (R01210, EC 1.2.1.25). Catalysed by dihydrolipoyl dehydrogenase: Sterm_0026, Sterm_3769.
2-Oxobutanoate <=> (S)-2-Aminobutanoate. (S)-2-Aminobutanoate + 2-Oxoglutarate <=> 2-Oxobutanoate + L-Glutamate (R10991, EC 2.6.1.42). Catalysed by branched-chain amino acid aminotransferase: Sterm_0740.
(S)-3-Methyl-2-oxopentanoic acid => (S)-2-Methylbutanoyl-CoA. (S)-3-Methyl-2-oxopentanoic acid + CoA + NAD+ <=> (S)-2-Methylbutanoyl-CoA + CO2 + NADH + H+ (R03171, EC 1.2.1.25). Catalysed by dihydrolipoyl dehydrogenase: Sterm_0026, Sterm_3769.
Oxaloacetate <=> L-Aspartate. L-Aspartate + 2-Oxoglutarate <=> Oxaloacetate + L-Glutamate (R00355, EC 2.6.1.1). Catalysed by aspartate aminotransferase: Sterm_2238.
alpha-Isopropylmalate => (2R,3S)-3-Isopropylmalate. (2R,3S)-3-Isopropylmalate <=> alpha-Isopropylmalate (R10170, EC 4.2.1.33). Catalysed by 3-isopropylmalate/(R)-2-methylmalate dehydratase large subunit: Sterm_0110; 3-isopropylmalate/(R)-2-methylmalate dehydratase small subunit: Sterm_0113.
(2R,3S)-3-Isopropylmalate => 4-Methyl-2-oxopentanoate. (2R,3S)-3-Isopropylmalate + NAD+ <=> 4-Methyl-2-oxopentanoate + CO2 + NADH + H+ (R10052, EC 1.1.1.85). Catalysed by 3-isopropylmalate dehydrogenase: Sterm_0114.
4-Methyl-2-oxopentanoate <=> L-Leucine. L-Leucine + 2-Oxoglutarate <=> 4-Methyl-2-oxopentanoate + L-Glutamate (R01090, EC 2.6.1.42). Catalysed by branched-chain amino acid aminotransferase: Sterm_0740.
4-Methyl-2-oxopentanoate => 3-Methylbutanoyl-CoA. 4-Methyl-2-oxopentanoate + CoA + NAD+ <=> 3-Methylbutanoyl-CoA + CO2 + NADH + H+ (R01651, EC 1.2.1.25). Catalysed by dihydrolipoyl dehydrogenase: Sterm_0026, Sterm_3769.
L-Alanine <=> Pyruvate. L-Alanine + Glyoxylate <=> Pyruvate + Glycine (R00369, EC 2.6.1.-). Catalysed by 2-aminoadipate transaminase: Sterm_0115.
2-(2'-Methylthio)ethylmalic acid <=> 3-(2'-Methylthio)ethylmalic acid (R08620, EC 4.2.1.170). Catalysed by 3-isopropylmalate/(R)-2-methylmalate dehydratase large subunit: Sterm_0110.
Links 2-Oxo-5-methylthiopentanoic acid and Homomethionine. 2-Oxo-5-methylthiopentanoic acid + L-Amino acid <=> Homomethionine + 2-Oxo acid (R08622, EC 2.6.1.-). Catalysed by branched-chain amino acid aminotransferase: Sterm_0740.
2-(3'-Methylthio)propylmalic acid <=> 3-(3'-Methylthio)propylmalic acid (R08624, EC 4.2.1.170). Catalysed by 3-isopropylmalate/(R)-2-methylmalate dehydratase large subunit: Sterm_0110.
Links 2-Oxo-6-methylthiohexanoic acid and Dihomomethionine. 2-Oxo-6-methylthiohexanoic acid + L-Amino acid <=> Dihomomethionine + 2-Oxo acid (R08626, EC 2.6.1.-). Catalysed by branched-chain amino acid aminotransferase: Sterm_0740.
2-(4'-Methylthio)butylmalic acid <=> 3-(4'-Methylthio)butylmalic acid (R08628, EC 4.2.1.170). Catalysed by 3-isopropylmalate/(R)-2-methylmalate dehydratase large subunit: Sterm_0110.
2-(5'-Methylthio)pentylmalic acid <=> 3-(5'-Methylthio)pentylmalic acid (R08634, EC 4.2.1.170). Catalysed by 3-isopropylmalate/(R)-2-methylmalate dehydratase large subunit: Sterm_0110.
2-(6'-Methylthio)hexylmalic acid <=> 3-(6'-Methylthio)hexylmalic acid (R08641, EC 4.2.1.170). Catalysed by 3-isopropylmalate/(R)-2-methylmalate dehydratase large subunit: Sterm_0110.
2-(7'-Methylthio)heptylmalic acid <=> 3-(7'-Methylthio)heptylmalic acid (R08645, EC 4.2.1.170). Catalysed by 3-isopropylmalate/(R)-2-methylmalate dehydratase large subunit: Sterm_0110.

Name of this pathway: 2-Oxocarboxylic acid metabolism - Sebaldella termitidis
KEGG pathway str01210
Class: Pathway map

Modules complete in this genome
Valine/isoleucine biosynthesis, pyruvate => valine / 2-oxobutanoate => isoleucine (M00019)
Ornithine biosynthesis, glutamate => ornithine (M00028)
Citrate cycle, first carbon oxidation, oxaloacetate => 2-oxoglutarate (M00010)
Leucine biosynthesis, 2-oxoisovalerate => 2-oxoisocaproate (M00432)
Pyruvate oxidation, pyruvate => acetyl-CoA (M00307)
